Metabolic pathways - Lepeophtheirus salmonis (salmon louse) (part 2 of 9)
KEGG pathway lsm01100
Organism: Lepeophtheirus salmonis (salmon louse) (Eukaryotes > Animals > other Arthropods > Crustaceans)
Projected from a reference pathway through KEGG orthologs, so not all of it need apply to this organism.

## Leucine degradation, leucine => acetoacetate + acetyl-CoA (module M00036, complete in this genome)
Step 2: 4-Methyl-2-oxopentanoate + Enzyme N6-(lipoyl)lysine => [Dihydrolipoyllysine-residue (2-methylpropanoyl)transferase] S-(3-methylbutanoyl)dihydrolipoyllysine. 4-Methyl-2-oxopentanoate + Thiamin diphosphate <=> 3-Methyl-1-hydroxybutyl-ThPP + CO2 (R07601, EC 1.2.4.4). Catalysed by 2-oxoisovalerate dehydrogenase E1 component subunit alpha: BckdhA (121113552); 2-oxoisovalerate dehydrogenase E1 component subunit beta: BckdhB (121129178). Then: 3-Methyl-1-hydroxybutyl-ThPP + Enzyme N6-(lipoyl)lysine <=> [Dihydrolipoyllysine-residue (2-methylpropanoyl)transferase] S-(3-methylbutanoyl)dihydrolipoyllysine + Thiamin diphosphate (R07602, EC 1.2.4.4). Catalysed by 2-oxoisovalerate dehydrogenase E1 component subunit alpha: BckdhA; 2-oxoisovalerate dehydrogenase E1 component subunit beta: BckdhB.
Step 3: [Dihydrolipoyllysine-residue (2-methylpropanoyl)transferase] S-(3-methylbutanoyl)dihydrolipoyllysine <=> 3-Methylbutanoyl-CoA + Enzyme N6-(dihydrolipoyl)lysine. 3-Methylbutanoyl-CoA + Enzyme N6-(dihydrolipoyl)lysine <=> CoA + [Dihydrolipoyllysine-residue (2-methylpropanoyl)transferase] S-(3-methylbutanoyl)dihydrolipoyllysine (R04097, EC 2.3.1.168). Catalysed by 2-oxoisovalerate dehydrogenase E2 component (dihydrolipoyl transacylase): Dbct (121125068).
Step 4: Enzyme N6-(dihydrolipoyl)lysine <=> Enzyme N6-(lipoyl)lysine. Reaction R07618 (121121038), as in step 6 of module M00009.
Step 5: From the product of step 3: 3-Methylbutanoyl-CoA <=> 3-Methylcrotonyl-CoA. 3-Methylbutanoyl-CoA + FAD <=> 3-Methylcrotonyl-CoA + FADH2 (R04095, EC 1.3.8.4). Catalysed by isovaleryl-CoA dehydrogenase: 121124762.
Step 6: 3-Methylcrotonyl-CoA <=> 3-Methylglutaconyl-CoA. ATP + 3-Methylcrotonyl-CoA + HCO3- <=> ADP + Orthophosphate + 3-Methylglutaconyl-CoA (R04138, EC 6.4.1.4). Catalysed by 3-methylcrotonyl-CoA carboxylase alpha subunit: Mccc1 (121127555); 3-methylcrotonyl-CoA carboxylase beta subunit: 121128839, 121131724.
Step 7: 3-Methylglutaconyl-CoA <=> (S)-3-Hydroxy-3-methylglutaryl-CoA. (S)-3-Hydroxy-3-methylglutaryl-CoA <=> 3-Methylglutaconyl-CoA + H2O (R02085, EC 4.2.1.18). Catalysed by methylglutaconyl-CoA hydratase: 121132544.
Step 8: (S)-3-Hydroxy-3-methylglutaryl-CoA <=> Acetoacetate. (S)-3-Hydroxy-3-methylglutaryl-CoA <=> Acetyl-CoA + Acetoacetate (R01360, EC 4.1.3.4). Catalysed by hydroxymethylglutaryl-CoA lyase: Hmgcl (121128097).

## Gluconeogenesis, oxaloacetate => fructose-6P (module M00003, complete in this genome)
Step 1: Oxaloacetate <=> Phosphoenolpyruvate. GTP + Oxaloacetate <=> GDP + Phosphoenolpyruvate + CO2 (R00431, EC 4.1.1.32). Catalysed by phosphoenolpyruvate carboxykinase (GTP): 121121608. Alternatively: ITP + Oxaloacetate <=> IDP + Phosphoenolpyruvate + CO2 (R00726, EC 4.1.1.32). Catalysed by phosphoenolpyruvate carboxykinase (GTP): 121121608.
Step 2: Phosphoenolpyruvate <=> 2-Phospho-D-glycerate. Reaction R00658 (Eno), as in step 9 of module M00001.
Step 3: 2-Phospho-D-glycerate <=> 3-Phospho-D-glycerate. Reaction R01518 (Pglym78), as in step 8 of module M00001.
Step 4: 3-Phospho-D-glycerate <=> 3-Phospho-D-glyceroyl phosphate. Reaction R01512 (Pgk, 121130810), as in step 7 of module M00001.
Step 5: 3-Phospho-D-glyceroyl phosphate <=> D-Glyceraldehyde 3-phosphate. Reaction R01061 (121116567, 121125960, 121130959), as in step 6 of module M00001.
Step 6: D-Glyceraldehyde 3-phosphate <=> Glycerone phosphate. Reaction R01015 (Tpi), as in step 5 of module M00001.
Step 7: Glycerone phosphate + D-Glyceraldehyde 3-phosphate <=> D-Fructose 1,6-bisphosphate. Reaction R01068 (121113592, 121122444), as in step 4 of module M00001.
Step 8: D-Fructose 1,6-bisphosphate <=> D-Fructose 6-phosphate. D-Fructose 1,6-bisphosphate + H2O <=> D-Fructose 6-phosphate + Orthophosphate (R00762, EC 3.1.3.11). Catalysed by fructose-1,6-bisphosphatase I: 121123727, fbp (121127625).

## Adenine ribonucleotide degradation, AMP => Urate (module M00958, complete in this genome)
Step 1: AMP <=> IMP. AMP + H2O <=> IMP + Ammonia (R00181, EC 3.5.4.6). Catalysed by AMP deaminase: AMPdeam (121115188).
Step 2: IMP <=> Inosine. IMP + H2O <=> Inosine + Orthophosphate (R01126, EC 3.1.3.5). Catalysed by 5'-nucleotidase: 121117483, Nt5b (121125807); 5'-nucleotidase: 121114354, 121114361, 121114582, 121122401, 121124714, 121129831, 121130647.
Step 3: From the substrate of step 1: AMP <=> Adenosine. AMP + H2O <=> Adenosine + Orthophosphate (R00183, EC 3.1.3.5). Catalysed by 5'-nucleotidase: 121117483, Nt5b; 5'-nucleotidase: 121114354, 121114361, 121114582, 121122401, 121124714, 121129831, 121130647.
Step 4: Adenosine <=> Inosine. Adenosine + H2O <=> Inosine + Ammonia (R01560, EC 3.5.4.4). Catalysed by adenosine deaminase: 121114710; adenosine deaminase CECR1: 121126208, 121126430.
Step 5: Inosine <=> Hypoxanthine. Inosine + Orthophosphate <=> Hypoxanthine + alpha-D-Ribose 1-phosphate (R01863, EC 2.4.2.1). Catalysed by purine-nucleoside phosphorylase: 121115027, 121121679.
Step 6: Hypoxanthine <=> Xanthine. Hypoxanthine + NAD+ + H2O <=> Xanthine + NADH + H+ (R01768, EC 1.17.1.4). Catalysed by xanthine dehydrogenase/oxidase: 121122557, 121123168, 121124867, 121129430. Alternatively: Hypoxanthine + Oxygen + H2O <=> Xanthine + Hydrogen peroxide (R01769, EC 1.17.3.2). Catalysed by xanthine dehydrogenase/oxidase: 121122557, 121123168, 121124867, 121129430.
Step 7: Xanthine <=> Urate. Xanthine + NAD+ + H2O <=> Urate + NADH + H+ (R02103, EC 1.17.1.4). Catalysed by xanthine dehydrogenase/oxidase: 121122557, 121123168, 121124867, 121129430. Alternatively: Xanthine + H2O + Oxygen <=> Urate + Hydrogen peroxide (R02107, EC 1.17.3.2). Catalysed by xanthine dehydrogenase/oxidase: 121122557, 121123168, 121124867, 121129430.

## Deoxyribonucleotide biosynthesis, ADP/GDP/CDP/UDP => dATP/dGTP/dCTP/dUTP (module M00053, complete in this genome)
Step 1: ADP <=> dADP. dADP + Thioredoxin disulfide + H2O <=> Thioredoxin + ADP (R02017, EC 1.17.4.1). Catalysed by ribonucleoside-diphosphate reductase subunit M1: RnrL (121119207); ribonucleoside-diphosphate reductase subunit M2: RnrS (121124776).
Step 2: dADP <=> dATP. ATP + dADP <=> ADP + dATP (R01137, EC 2.7.4.6). Catalysed by nucleoside-diphosphate kinase: 121117534, 121123613, awd (121124193), nmdyn-D7 (121130310).
Step 3: New starting compound: GDP <=> dGDP. dGDP + Thioredoxin disulfide + H2O <=> GDP + Thioredoxin (R02019, EC 1.17.4.1). Catalysed by ribonucleoside-diphosphate reductase subunit M1: RnrL; ribonucleoside-diphosphate reductase subunit M2: RnrS.
Step 4: dGDP <=> dGTP. ATP + dGDP <=> ADP + dGTP (R01857, EC 2.7.4.6). Catalysed by nucleoside-diphosphate kinase: 121117534, 121123613, awd, nmdyn-D7.
Step 5: New starting compound: CDP <=> dCDP. dCDP + Thioredoxin disulfide + H2O <=> Thioredoxin + CDP (R02024, EC 1.17.4.1). Catalysed by ribonucleoside-diphosphate reductase subunit M1: RnrL; ribonucleoside-diphosphate reductase subunit M2: RnrS.
Step 6: dCDP <=> dCTP. ATP + dCDP <=> ADP + dCTP (R02326, EC 2.7.4.6). Catalysed by nucleoside-diphosphate kinase: 121117534, 121123613, awd, nmdyn-D7.
Step 7: New starting compound: UDP <=> dUDP. dUDP + Thioredoxin disulfide + H2O <=> Thioredoxin + UDP (R02018, EC 1.17.4.1). Catalysed by ribonucleoside-diphosphate reductase subunit M1: RnrL; ribonucleoside-diphosphate reductase subunit M2: RnrS.
Step 8: dUDP <=> dUTP. ATP + dUDP <=> ADP + dUTP (R02331, EC 2.7.4.6). Catalysed by nucleoside-diphosphate kinase: 121117534, 121123613, awd, nmdyn-D7.

## Ubiquinone biosynthesis, eukaryotes, 4-hydroxybenzoate + polyprenyl-PP => ubiquinone (module M00128, complete in this genome)
Step 1: 4-Hydroxybenzoate + all-trans-Polyprenyl diphosphate <=> 4-Hydroxy-3-polyprenylbenzoate. all-trans-Polyprenyl diphosphate + 4-Hydroxybenzoate <=> 4-Hydroxy-3-polyprenylbenzoate + Diphosphate (R05000, EC 2.5.1.39). Catalysed by 4-hydroxybenzoate polyprenyltransferase: Coq2 (121114274).
Step 2: 4-Hydroxy-3-polyprenylbenzoate <=> 3,4-Dihydroxy-5-polyprenylbenzoate. 4-Hydroxy-3-polyprenylbenzoate + 2 Reduced [2Fe-2S] ferredoxin + Oxygen + 2 H+ <=> 3,4-Dihydroxy-5-polyprenylbenzoate + 2 Oxidized [2Fe-2S] ferredoxin + H2O (R08770, EC 1.14.15.45). Catalysed by 4-hydroxy-3-polyprenylbenzoate 5-hydroxylase / 2-methoxy-6-polyprenylphenol 4-hydroxylase: Coq6 (121127947).
Step 3: 3,4-Dihydroxy-5-polyprenylbenzoate <=> 3-Methoxy-4-hydroxy-5-polyprenylbenzoate. 3,4-Dihydroxy-5-polyprenylbenzoate + S-Adenosyl-L-methionine <=> 3-Methoxy-4-hydroxy-5-polyprenylbenzoate + S-Adenosyl-L-homocysteine (R08771, EC 2.1.1.114). Catalysed by polyprenyldihydroxybenzoate methyltransferase / 3-demethylubiquinol 3-O-methyltransferase: Coq3 (121131782).
Step 4: 3-Methoxy-4-hydroxy-5-polyprenylbenzoate <=> 2-Polyprenyl-6-methoxyphenol. 3-Methoxy-4-hydroxy-5-polyprenylbenzoate <=> 2-Polyprenyl-6-methoxyphenol + CO2 (R08772, EC 4.1.1.130). Catalysed by 4-hydroxy-3-methoxy-5-polyprenylbenzoate decarboxylase: Coq4 (121118631).
Step 5: 2-Polyprenyl-6-methoxyphenol <=> 2-Methoxy-6-all-trans-polyprenyl-1,4-benzoquinol. 2-Polyprenyl-6-methoxyphenol + 2 Reduced [2Fe-2S] ferredoxin + Oxygen + 2 H+ <=> 2-Methoxy-6-all-trans-polyprenyl-1,4-benzoquinol + 2 Oxidized [2Fe-2S] ferredoxin + H2O (R13426, EC 1.14.15.46). Catalysed by 4-hydroxy-3-polyprenylbenzoate 5-hydroxylase / 2-methoxy-6-polyprenylphenol 4-hydroxylase: Coq6.
Step 6: 2-Methoxy-6-all-trans-polyprenyl-1,4-benzoquinol <=> 5-Methoxy-2-methyl-3-(all-trans-polyprenyl)benzene-1,4-diol. S-Adenosyl-L-methionine + 2-Methoxy-6-all-trans-polyprenyl-1,4-benzoquinol <=> S-Adenosyl-L-homocysteine + 5-Methoxy-2-methyl-3-(all-trans-polyprenyl)benzene-1,4-diol (R09737, EC 2.1.1.201). Catalysed by 2-methoxy-6-polyprenyl-1,4-benzoquinol methylase: Coq5 (121127376).
Step 7: 5-Methoxy-2-methyl-3-(all-trans-polyprenyl)benzene-1,4-diol => 2-Polyprenyl-3-methyl-6-methoxy-1,4-benzoquinone. Reaction R13456. No gene is listed for this step.
Step 8: 2-Polyprenyl-3-methyl-6-methoxy-1,4-benzoquinone <=> 2-Polyprenyl-3-methyl-5-hydroxy-6-methoxy-1,4-benzoquinone. 2-Polyprenyl-3-methyl-6-methoxy-1,4-benzoquinone + NADH + Oxygen <=> 2-Polyprenyl-3-methyl-5-hydroxy-6-methoxy-1,4-benzoquinone + NAD+ + H2O (R13408, EC 1.14.13.253). Catalysed by 3-demethoxyubiquinone 3-hydroxylase (NADH): Coq7 (121132356).
Step 9: 2-Polyprenyl-3-methyl-5-hydroxy-6-methoxy-1,4-benzoquinone <=> Ubiquinone. 2-Polyprenyl-3-methyl-5-hydroxy-6-methoxy-1,4-benzoquinone + S-Adenosyl-L-methionine <=> Ubiquinone + S-Adenosyl-L-homocysteine (R08781, EC 2.1.1.64). Catalysed by polyprenyldihydroxybenzoate methyltransferase / 3-demethylubiquinol 3-O-methyltransferase: Coq3.

## Tryptophan metabolism, tryptophan => kynurenine => 2-aminomuconate (module M00038, complete in this genome)
Step 1: L-Tryptophan <=> L-Formylkynurenine. L-Tryptophan + Oxygen <=> L-Formylkynurenine (R00678, EC 1.13.11.11). Catalysed by tryptophan 2,3-dioxygenase: v (121114032).
Step 2: L-Formylkynurenine <=> L-Kynurenine. L-Formylkynurenine + H2O <=> Formate + L-Kynurenine (R01959, EC 3.5.1.9). Catalysed by arylformamidase: KFase (121119106).
Step 3: L-Kynurenine <=> 3-Hydroxy-L-kynurenine. L-Kynurenine + Oxygen + NADPH + H+ <=> 3-Hydroxy-L-kynurenine + NADP+ + H2O (R01960, EC 1.14.13.9). Catalysed by kynurenine 3-monooxygenase: cn (121128887).
Step 4: 3-Hydroxy-L-kynurenine <=> 3-Hydroxyanthranilate. 3-Hydroxy-L-kynurenine + H2O <=> 3-Hydroxyanthranilate + L-Alanine (R02668, EC 3.7.1.3). Catalysed by kynureninase: 121132323.
Step 5: 3-Hydroxyanthranilate <=> 2-Amino-3-carboxymuconate semialdehyde. 3-Hydroxyanthranilate + Oxygen <=> 2-Amino-3-carboxymuconate semialdehyde (R02665, EC 1.13.11.6). Catalysed by 3-hydroxyanthranilate 3,4-dioxygenase: 121132325.
Step 6: 2-Amino-3-carboxymuconate semialdehyde <=> 2-Aminomuconate semialdehyde. 2-Amino-3-carboxymuconate semialdehyde <=> 2-Aminomuconate semialdehyde + CO2 (R04323, EC 4.1.1.45). Catalysed by aminocarboxymuconate-semialdehyde decarboxylase: 121120944.
Step 7: 2-Aminomuconate semialdehyde <=> 2-Aminomuconate. 2-Aminomuconate semialdehyde + NAD+ + H2O <=> 2-Aminomuconate + H+ + NADH (R03889, EC 1.2.1.32). Catalysed by aminomuconate-semialdehyde dehydrogenase: 121117296.

## C5 isoprenoid biosynthesis, mevalonate pathway (module M00095, complete in this genome)
Step 1: Acetyl-CoA <=> Acetoacetyl-CoA. Reaction R00238 (Acat2, Acat1, yip2, Mtpbeta), as in step 28 of module M00087.
Step 2: Acetoacetyl-CoA + Acetyl-CoA <=> (S)-3-Hydroxy-3-methylglutaryl-CoA. (S)-3-Hydroxy-3-methylglutaryl-CoA + CoA <=> Acetyl-CoA + H2O + Acetoacetyl-CoA (R01978, EC 2.3.3.10). Catalysed by hydroxymethylglutaryl-CoA synthase: Hmgs (121115818).
Step 3: (S)-3-Hydroxy-3-methylglutaryl-CoA <=> (R)-Mevalonate. (R)-Mevalonate + CoA + 2 NADP+ <=> (S)-3-Hydroxy-3-methylglutaryl-CoA + 2 NADPH + 2 H+ (R02082, EC 1.1.1.34). Catalysed by hydroxymethylglutaryl-CoA reductase (NADPH): Hmgcr (121129247).
Step 4: (R)-Mevalonate <=> (R)-5-Phosphomevalonate. ATP + (R)-Mevalonate <=> ADP + (R)-5-Phosphomevalonate (R02245, EC 2.7.1.36). Catalysed by mevalonate kinase: 121114348, 121116329.
Step 5: (R)-5-Phosphomevalonate <=> (R)-5-Diphosphomevalonate. ATP + (R)-5-Phosphomevalonate <=> ADP + (R)-5-Diphosphomevalonate (R03245, EC 2.7.4.2). Catalysed by phosphomevalonate kinase: Pmvk (121123926).
Step 6: (R)-5-Diphosphomevalonate <=> Isopentenyl diphosphate. ATP + (R)-5-Diphosphomevalonate <=> ADP + Orthophosphate + Isopentenyl diphosphate + CO2 (R01121, EC 4.1.1.33). Catalysed by diphosphomevalonate decarboxylase: Mvd (121118184).
Step 7: Isopentenyl diphosphate <=> Dimethylallyl diphosphate (R01123, EC 5.3.3.2). Catalysed by isopentenyl-diphosphate Delta-isomerase: 121120423, 121131460.

## Pyrimidine degradation, uracil => beta-alanine, thymine => 3-aminoisobutanoate (module M00046, complete in this genome)
Step 1: Uracil <=> 5,6-Dihydrouracil. 5,6-Dihydrouracil + NADP+ <=> Uracil + NADPH + H+ (R00978, EC 1.3.1.2). Catalysed by dihydropyrimidine dehydrogenase (NADP+): su(r) (121122479).
Step 2: 5,6-Dihydrouracil <=> 3-Ureidopropionate. 5,6-Dihydrouracil + H2O <=> 3-Ureidopropionate (R02269, EC 3.5.2.2). Catalysed by dihydropyrimidinase: 121114416, 121124014, 121124181, 121124182.
Step 3: 3-Ureidopropionate <=> beta-Alanine. 3-Ureidopropionate + H2O <=> beta-Alanine + CO2 + Ammonia (R00905, EC 3.5.1.6). Catalysed by beta-ureidopropionase: pyd3 (121118075).
Step 4: New starting compound: Thymine <=> (R)-5,6-Dihydrothymine. (R)-5,6-Dihydrothymine + NADP+ <=> Thymine + NADPH + H+ (R01415, EC 1.3.1.2). Catalysed by dihydropyrimidine dehydrogenase (NADP+): su(r).
Step 5: (R)-5,6-Dihydrothymine <=> (R)-3-Ureidoisobutyrate. (R)-5,6-Dihydrothymine + H2O <=> (R)-3-Ureidoisobutyrate (R03055, EC 3.5.2.2). Catalysed by dihydropyrimidinase: 121114416, 121124014, 121124181, 121124182.
Step 6: (R)-3-Ureidoisobutyrate <=> (R)-3-Amino-2-methylpropanoate. (R)-3-Ureidoisobutyrate + H2O <=> (R)-3-Amino-2-methylpropanoate + CO2 + Ammonia (R04666, EC 3.5.1.6). Catalysed by beta-ureidopropionase: pyd3.

## Tyrosine degradation, tyrosine => homogentisate (module M00044, complete in this genome)
Step 1: L-Tyrosine <=> 3-(4-Hydroxyphenyl)pyruvate. L-Tyrosine + 2-Oxoglutarate <=> 3-(4-Hydroxyphenyl)pyruvate + L-Glutamate (R00734, EC 2.6.1.1, 2.6.1.5). Catalysed by tyrosine aminotransferase: Tat (121124065); aspartate aminotransferase, cytoplasmic: 121115312, 121118141; aspartate aminotransferase, mitochondrial: 121117424. Alternatively: L-Tyrosine + H2O + Oxygen <=> 3-(4-Hydroxyphenyl)pyruvate + Ammonia + Hydrogen peroxide (R00729, EC 1.4.3.2). Catalysed by L-amino-acid oxidase: 121116906, 121116907.
Step 2: 3-(4-Hydroxyphenyl)pyruvate <=> Homogentisate. 3-(4-Hydroxyphenyl)pyruvate + Oxygen <=> Homogentisate + CO2 (R02521, EC 1.13.11.27). Catalysed by 4-hydroxyphenylpyruvate dioxygenase: Hpd (121118461).
Step 3: Homogentisate <=> 4-Maleylacetoacetate. Homogentisate + Oxygen <=> 4-Maleylacetoacetate (R02519, EC 1.13.11.5). Catalysed by homogentisate 1,2-dioxygenase: hgo (121132571).
Step 4: 4-Maleylacetoacetate <=> 4-Fumarylacetoacetate (R03181, EC 5.2.1.2). Catalysed by maleylacetoacetate isomerase: 121117657.
Step 5: 4-Fumarylacetoacetate <=> Acetoacetate + Fumarate. Acetoacetate + Fumarate <=> 4-Fumarylacetoacetate + H2O (R01364, EC 3.7.1.2). Catalysed by fumarylacetoacetase: Faa (121123537).

## Pyrimidine deoxyribonucleotide biosynthesis, UDP => dTTP (module M00938, complete in this genome)
Step 1: UDP <=> dUDP. Reaction R02018 (RnrL, RnrS), as in step 7 of module M00053.
Step 2: dUDP <=> dUTP. Reaction R02331 (121117534, 121123613, awd, nmdyn-D7), as in step 8 of module M00053.
Step 3: dUTP <=> dUMP. dUTP + H2O <=> dUMP + Diphosphate (R02100, EC 3.6.1.23). Catalysed by dUTP diphosphatase: dUTPase (121129069).
Step 4: dUMP <=> dTMP. dUMP + 5,10-Methylenetetrahydrofolate <=> Dihydrofolate + dTMP (R02101, EC 2.1.1.45). Catalysed by thymidylate synthase: slx1 (121118555).
Step 5: dTMP <=> dTDP. ATP + dTMP <=> ADP + dTDP (R02094, EC 2.7.4.9). Catalysed by dTMP kinase: 121125815.
Step 6: dTDP <=> dTTP. ATP + dTDP <=> ADP + dTTP (R02093, EC 2.7.4.6). Catalysed by nucleoside-diphosphate kinase: 121117534, 121123613, awd, nmdyn-D7.

## Guanine ribonucleotide biosynthesis, IMP => GDP,GTP (module M00050, complete in this genome)
Step 1: IMP <=> Xanthosine 5'-phosphate. IMP + NAD+ + H2O <=> Xanthosine 5'-phosphate + NADH + H+ (R01130, EC 1.1.1.205). Catalysed by IMP dehydrogenase: ras (121113650).
Step 2: Xanthosine 5'-phosphate <=> GMP. ATP + Xanthosine 5'-phosphate + Ammonia <=> AMP + Diphosphate + GMP (R01230, EC 6.3.5.2). Catalysed by GMP synthase (glutamine-hydrolysing): bur (121131961). Alternatively: ATP + Xanthosine 5'-phosphate + L-Glutamine + H2O <=> AMP + Diphosphate + GMP + L-Glutamate (R01231, EC 6.3.5.2). Catalysed by GMP synthase (glutamine-hydrolysing): bur.
Step 3: GMP <=> GDP. ATP + GMP <=> ADP + GDP (R00332, EC 2.7.4.8). Catalysed by guanylate kinase: 121118927, 121123730.
Step 4: GDP <=> GTP. ATP + GDP <=> ADP + GTP (R00330, EC 2.7.4.6). Catalysed by nucleoside-diphosphate kinase: 121117534, 121123613, awd, nmdyn-D7.

## Pyrimidine ribonucleotide biosynthesis, UMP => UDP/UTP,CDP/CTP (module M00052, complete in this genome)
Step 1: UMP <=> UDP. ATP + UMP <=> ADP + UDP (R00158, EC 2.7.4.14). Catalysed by UMP-CMP kinase: 121116139, 121126109.
Step 2: UDP <=> UTP. ATP + UDP <=> ADP + UTP (R00156, EC 2.7.4.6). Catalysed by nucleoside-diphosphate kinase: 121117534, 121123613, awd, nmdyn-D7.
Step 3: UTP <=> CTP. ATP + UTP + Ammonia <=> ADP + Orthophosphate + CTP (R00571, EC 6.3.4.2). Catalysed by CTP synthase: Ctps (121123004). Alternatively: ATP + UTP + L-Glutamine + H2O <=> ADP + Orthophosphate + CTP + L-Glutamate (R00573, EC 6.3.4.2). Catalysed by CTP synthase: Ctps.
Step 4: CTP <=> CDP. ATP + CDP <=> ADP + CTP (R00570, EC 2.7.4.6). Catalysed by nucleoside-diphosphate kinase: 121117534, 121123613, awd, nmdyn-D7.

## Coenzyme A biosynthesis, pantothenate => CoA (module M00120, complete in this genome)
Step 1: Pantothenate <=> D-4'-Phosphopantothenate. ATP + Pantothenate <=> ADP + D-4'-Phosphopantothenate (R03018, EC 2.7.1.33). Catalysed by type II pantothenate kinase: 121130186, 121131304.
Step 2: D-4'-Phosphopantothenate <=> (R)-4'-Phosphopantothenoyl-L-cysteine. ATP + D-4'-Phosphopantothenate + L-Cysteine <=> AMP + Diphosphate + (R)-4'-Phosphopantothenoyl-L-cysteine (R04230, EC 6.3.2.51). Catalysed by phosphopantothenate---cysteine ligase (ATP): Ppcs (121122823).
Step 3: (R)-4'-Phosphopantothenoyl-L-cysteine <=> Pantetheine 4'-phosphate. (R)-4'-Phosphopantothenoyl-L-cysteine <=> Pantetheine 4'-phosphate + CO2 (R03269, EC 4.1.1.36). Catalysed by phosphopantothenoylcysteine decarboxylase: Ppcdc (121127826).
Step 4: Pantetheine 4'-phosphate <=> Dephospho-CoA. ATP + Pantetheine 4'-phosphate <=> Diphosphate + Dephospho-CoA (R03035, EC 2.7.7.3). Catalysed by phosphopantetheine adenylyltransferase / dephospho-CoA kinase: Ppat-Dpck (121115155).
Step 5: Dephospho-CoA <=> CoA. ATP + Dephospho-CoA <=> ADP + CoA (R00130, EC 2.7.1.24). Catalysed by phosphopantetheine adenylyltransferase / dephospho-CoA kinase: Ppat-Dpck.

## Sphingosine biosynthesis (module M00099, complete in this genome)
Step 1: Palmitoyl-CoA <=> 3-Dehydrosphinganine. Palmitoyl-CoA + L-Serine <=> 3-Dehydrosphinganine + CoA + CO2 (R01281, EC 2.3.1.50). Catalysed by serine palmitoyltransferase: 121124727, 121124766, Spt-I (121132616).
Step 2: 3-Dehydrosphinganine <=> Sphinganine. Sphinganine + NADP+ <=> 3-Dehydrosphinganine + NADPH + H+ (R02978, EC 1.1.1.102). Catalysed by 3-dehydrosphinganine reductase: Kdsr (121125510).
Step 3: Sphinganine <=> Dihydroceramide. Acyl-CoA + Sphinganine <=> CoA + Dihydroceramide (R06517, EC 2.3.1.291). Catalysed by sphingoid base N-palmitoyltransferase: schlank (121116035).
Step 4: Dihydroceramide <=> N-Acylsphingosine. Dihydroceramide + 2 Ferrocytochrome b5 + Oxygen + 2 H+ <=> N-Acylsphingosine + 2 Ferricytochrome b5 + 2 H2O (R06519, EC 1.14.19.17). Catalysed by sphingolipid 4-desaturase/C4-monooxygenase: ifc (121129202).
Step 5: N-Acylsphingosine <=> Sphingosine. N-Acylsphingosine + H2O <=> Fatty acid + Sphingosine (R01494, EC 3.5.1.23). Catalysed by alkaline ceramidase: bwa (121117813); neutral ceramidase: CDase (121117668).

## N-glycan precursor trimming (module M00073, complete in this genome)
Step 1: (Glc)3 (GlcNAc)2 (Man)9 (Asn)1 <=> (Glc)2 (GlcNAc)2 (Man)9 (Asn)1. H2O + G00009 <=> beta-D-Glucose + G00171 (R05979, EC 3.2.1.106). Catalysed by mannosyl-oligosaccharide glucosidase: GCS1 (121123374).
Step 2: (Glc)2 (GlcNAc)2 (Man)9 (Asn)1 <=> (Glc)1 (GlcNAc)2 (Man)9 (Asn)1. H2O + G00171 <=> D-Glucose + G00010 (R05980, EC 3.2.1.207). Catalysed by mannosyl-oligosaccharide alpha-1,3-glucosidase: GCS2alpha (121121077).
Step 3: (Glc)1 (GlcNAc)2 (Man)9 (Asn)1 <=> (GlcNAc)2 (Man)9 (Asn)1. H2O + G00010 <=> D-Glucose + G00011 (R05981, EC 3.2.1.207). Catalysed by mannosyl-oligosaccharide alpha-1,3-glucosidase: GCS2alpha.
Step 4: (GlcNAc)2 (Man)9 (Asn)1 <=> (GlcNAc)2 (Man)8 (Asn)1. H2O + G00011 <=> D-Mannose + G10694 (R06722, EC 3.2.1.209). Catalysed by endoplasmic reticulum Man9GlcNAc2 1,2-alpha-mannosidase: alpha-Man-Ib (121130135).
Step 5: (GlcNAc)2 (Man)8 (Asn)1 <=> (GlcNAc)2 (Man)5 (Asn)1. G10694 + 3 H2O <=> G00012 + 3 D-Mannose (R12479, EC 3.2.1.113). Catalysed by mannosyl-oligosaccharide alpha-1,2-mannosidase: alpha-Man-Ia (121121484).

## Molybdenum cofactor biosynthesis, GTP => molybdenum cofactor (module M00880, complete in this genome)
Step 1: GTP <=> (8S)-3',8-Cyclo-7,8-dihydroguanosine 5'-triphosphate. GTP + S-Adenosyl-L-methionine + Reduced acceptor <=> (8S)-3',8-Cyclo-7,8-dihydroguanosine 5'-triphosphate + 5'-Deoxyadenosine + L-Methionine + Acceptor (R09394, EC 4.1.99.22). Catalysed by GTP 3',8-cyclase / cyclic pyranopterin monophosphate synthase: 121123051.
Step 2: (8S)-3',8-Cyclo-7,8-dihydroguanosine 5'-triphosphate <=> Precursor Z. (8S)-3',8-Cyclo-7,8-dihydroguanosine 5'-triphosphate + H2O <=> Precursor Z + Diphosphate (R11372, EC 4.6.1.17). Catalysed by GTP 3',8-cyclase / cyclic pyranopterin monophosphate synthase: 121123051.
Step 3: Precursor Z <=> Molybdopterin. Precursor Z + 2 Thiocarboxy-[sulfur-carrier protein] <=> Molybdopterin + 2 Sulfur-carrier protein (R09395, EC 2.8.1.12). Catalysed by molybdopterin synthase catalytic subunit: Mocs2B (121129109).
Step 4: Molybdopterin <=> Adenylated molybdopterin. ATP + Molybdopterin <=> Diphosphate + Adenylated molybdopterin (R09726, EC 2.7.7.75). Catalysed by gephyrin: cin (121128132).
Step 5: Adenylated molybdopterin <=> Molybdoenzyme molybdenum cofactor. Adenylated molybdopterin + Molybdate <=> Molybdoenzyme molybdenum cofactor + AMP + H2O (R09735, EC 2.10.1.1). Catalysed by gephyrin: cin.

## Guanine ribonucleotide degradation, GMP => Urate (module M00959, complete in this genome)
Step 1: GMP <=> Guanosine. GMP + H2O <=> Guanosine + Orthophosphate (R01227, EC 3.1.3.5). Catalysed by 5'-nucleotidase: 121117483, Nt5b; 5'-nucleotidase: 121114354, 121114361, 121114582, 121122401, 121124714, 121129831, 121130647.
Step 2: Guanosine <=> Guanine. Guanosine + Orthophosphate <=> Guanine + alpha-D-Ribose 1-phosphate (R02147, EC 2.4.2.1). Catalysed by purine-nucleoside phosphorylase: 121115027, 121121679.
Step 3: Guanine <=> Xanthine. Guanine + H2O <=> Xanthine + Ammonia (R01676, EC 3.5.4.3). Catalysed by guanine deaminase: DhpD (121123752).
Step 4: Xanthine <=> Urate. Reaction R02103 (121122557, 121123168, 121124867, 121129430), as in step 7 of module M00958. Alternatively: Reaction R02107 (121122557, 121123168, 121124867, 121129430), as in step 7 of module M00958.

## Methionine degradation (module M00035, complete in this genome)
Step 1: L-Methionine <=> S-Adenosyl-L-methionine. Orthophosphate + Diphosphate + S-Adenosyl-L-methionine <=> ATP + L-Methionine + H2O (R00177, EC 2.5.1.6). Catalysed by S-adenosylmethionine synthetase: 121121701, Sam-S (121126623).
Step 2: S-Adenosyl-L-methionine <=> S-Adenosyl-L-homocysteine. S-Adenosyl-L-methionine + DNA cytosine <=> S-Adenosyl-L-homocysteine + 5-Methylcytosine in DNA (R04858, EC 2.1.1.37). Catalysed by DNA (cytosine-5)-methyltransferase 1: 121117246.
Step 3: S-Adenosyl-L-homocysteine <=> L-Homocysteine. S-Adenosyl-L-homocysteine + H2O <=> Adenosine + L-Homocysteine (R00192, EC 3.13.2.1). Catalysed by adenosylhomocysteinase: Ahcy (121117847), 121128051.
Step 4: L-Serine + L-Homocysteine <=> L-Cystathionine. L-Serine + L-Homocysteine <=> L-Cystathionine + H2O (R01290, EC 4.2.1.22). Catalysed by cystathionine beta-synthase: 121118231.

## Adenine ribonucleotide biosynthesis, IMP => ADP,ATP (module M00049, complete in this genome)
Step 1: IMP <=> N6-(1,2-Dicarboxyethyl)-AMP. GTP + IMP + L-Aspartate <=> GDP + Orthophosphate + N6-(1,2-Dicarboxyethyl)-AMP (R01135, EC 6.3.4.4). Catalysed by adenylosuccinate synthase: Adss (121118272).
Step 2: N6-(1,2-Dicarboxyethyl)-AMP <=> AMP. N6-(1,2-Dicarboxyethyl)-AMP <=> Fumarate + AMP (R01083, EC 4.3.2.2). Catalysed by adenylosuccinate lyase: Adsl (121127818).
Step 3: AMP => ADP. ATP + AMP <=> 2 ADP (R00127, EC 2.7.4.3). Catalysed by adenylate kinase: Ak2 (121117815), 121122397, 121123020, Ak1 (121127400), 121129092; adenylate kinase: Ak6 (121124550). Alternatively: Nucleoside triphosphate + AMP <=> NDP + ADP (R00333, EC 2.7.4.10). Catalysed by nucleoside-triphosphate--adenylate kinase: Ak3 (121119459).
Step 4: ADP <=> ATP. ATP + NDP <=> ADP + Nucleoside triphosphate (R00331, EC 2.7.4.6). Catalysed by nucleoside-diphosphate kinase: 121117534, 121123613, awd, nmdyn-D7.

## Inositol phosphate metabolism, PI=> PIP2 => Ins(1,4,5)P3 => Ins(1,3,4,5)P4 (module M00130, complete in this genome)
Step 1: 1-Phosphatidyl-D-myo-inositol <=> 1-Phosphatidyl-1D-myo-inositol 4-phosphate. ATP + 1-Phosphatidyl-D-myo-inositol <=> ADP + 1-Phosphatidyl-1D-myo-inositol 4-phosphate (R03361, EC 2.7.1.67). Catalysed by phosphatidylinositol 4-kinase A: Pi4KIIIalpha (121118731); phosphatidylinositol 4-kinase type 2: Pi4KIIalpha (121132447); phosphatidylinositol 4-kinase B: fwd (121119566).
Step 2: 1-Phosphatidyl-1D-myo-inositol 4-phosphate <=> 1-Phosphatidyl-D-myo-inositol 4,5-bisphosphate. ATP + 1-Phosphatidyl-1D-myo-inositol 4-phosphate <=> ADP + 1-Phosphatidyl-D-myo-inositol 4,5-bisphosphate (R03469, EC 2.7.1.68). Catalysed by 1-phosphatidylinositol-4-phosphate 5-kinase: PIP4K (121115817), 121120654; phosphatidylinositol-4-phosphate 5-kinase-like protein 1: 121126107.
Step 3: 1-Phosphatidyl-D-myo-inositol 4,5-bisphosphate <=> D-myo-Inositol 1,4,5-trisphosphate. 1-Phosphatidyl-D-myo-inositol 4,5-bisphosphate + H2O <=> D-myo-Inositol 1,4,5-trisphosphate + 1,2-Diacyl-sn-glycerol (R03435, EC 3.1.4.11). Catalysed by phosphatidylinositol phospholipase C, gamma-1: sl (121129012); phosphatidylinositol phospholipase C, delta: 121116070; phosphatidylinositol phospholipase C, beta: 121113662, 121116655, 121129044, 121130151.
Step 4: D-myo-Inositol 1,4,5-trisphosphate <=> 1D-myo-Inositol 1,3,4,5-tetrakisphosphate. ATP + D-myo-Inositol 1,4,5-trisphosphate <=> ADP + 1D-myo-Inositol 1,3,4,5-tetrakisphosphate (R03433, EC 2.7.1.127). Catalysed by 1D-myo-inositol-triphosphate 3-kinase: 121130020.

## C1-unit interconversion, eukaryotes (module M00141, complete in this genome)
Step 1: Tetrahydrofolate <=> 5,10-Methylenetetrahydrofolate. 5,10-Methylenetetrahydrofolate + Glycine + H2O <=> Tetrahydrofolate + L-Serine (R00945, EC 2.1.2.1). Catalysed by glycine hydroxymethyltransferase: 121121226, 121131735.
Step 2: 5,10-Methylenetetrahydrofolate <=> 5,10-Methenyltetrahydrofolate. 5,10-Methylenetetrahydrofolate + NADP+ <=> 5,10-Methenyltetrahydrofolate + NADPH (R01220, EC 1.5.1.5). Catalysed by methylenetetrahydrofolate dehydrogenase (NADP+) / methenyltetrahydrofolate cyclohydrolase / formyltetrahydrofolate synthetase: pug (121114947).
Step 3: 5,10-Methenyltetrahydrofolate <=> 10-Formyltetrahydrofolate. 5,10-Methenyltetrahydrofolate + H2O <=> 10-Formyltetrahydrofolate + H+ (R01655, EC 3.5.4.9). Catalysed by methylenetetrahydrofolate dehydrogenase (NADP+) / methenyltetrahydrofolate cyclohydrolase / formyltetrahydrofolate synthetase: pug.
Step 4: 10-Formyltetrahydrofolate <=> Tetrahydrofolate. Tetrahydrofolate + Formate + ATP <=> ADP + Orthophosphate + 10-Formyltetrahydrofolate (R00943, EC 6.3.4.3). Catalysed by methylenetetrahydrofolate dehydrogenase (NADP+) / methenyltetrahydrofolate cyclohydrolase / formyltetrahydrofolate synthetase: pug.

## Catecholamine biosynthesis, tyrosine => dopamine => noradrenaline => adrenaline (module M00042, complete in this genome)
Step 1: L-Tyrosine <=> 3,4-Dihydroxy-L-phenylalanine. Tetrahydrobiopterin + L-Tyrosine + Oxygen <=> 3,4-Dihydroxy-L-phenylalanine + Dihydrobiopterin + H2O (R01815, EC 1.14.16.2). Catalysed by tyrosine 3-monooxygenase: ple (121120410).
Step 2: 3,4-Dihydroxy-L-phenylalanine <=> Dopamine. 3,4-Dihydroxy-L-phenylalanine <=> Dopamine + CO2 (R02080, EC 4.1.1.28). Catalysed by aromatic-L-amino-acid/L-tryptophan decarboxylase: Ddc (121114519).
Step 3: Dopamine <=> L-Noradrenaline. Dopamine + 2 Ascorbate + Oxygen <=> L-Noradrenaline + 2 Monodehydroascorbate + H2O (R02535, EC 1.14.17.1). Catalysed by dopamine beta-monooxygenase: Tbh (121131025).
Step 4: L-Noradrenaline <=> L-Adrenaline. S-Adenosyl-L-methionine + L-Noradrenaline <=> S-Adenosyl-L-homocysteine + L-Adrenaline (R02533, EC 2.1.1.28). Catalysed by phenylethanolamine N-methyltransferase: 121121405.
